AGORA2 Escherichia coli MS 119 7: O-glycan degradation
Organism: Escherichia coli MS 119 7
5 reactions and 3 genes.

reaction | equation | compartment | EC | gene rule | PMID
GD1b synthase | CMP-N-acetyl-beta-neuraminate(2-) + ganglioside GM1 <-> CMP + GD1b + H+ | cytosol | - | HMPREF9346_RS22535 or WP_000347235.1 | -
GD2 synthase | N-Acetyl-D-galactosaminyl-1,4-beta-N-acetylneuraminyl-2,3-alpha-D- galactosyl-1,4-beta-D-glucosylceramide + CMP-N-acetyl-beta-neuraminate(2-) <-> CMP + GD2 + H+ | cytosol | - | HMPREF9346_RS22535 or WP_000347235.1 | -
GQ1 synthase | CMP-N-acetyl-beta-neuraminate(2-) + GT1a <-> CMP + GQ1 + H+ | cytosol | - | HMPREF9346_RS22535 or WP_000347235.1 | -
GT1b synthase | CMP-N-acetyl-beta-neuraminate(2-) + N-acetylneuraminosyl-D-galactosyl-N-acetyl-D-galactosaminyl-(N-acetylneuraminosyl)-D-galactosyl-D-glucosylceramide dianion <-> CMP + GT1b + H+ | cytosol | - | HMPREF9346_RS22535 or WP_000347235.1 | -
Sialidase, Cytosol (Neu2) | GT1b + H2O -> N-acetylneuraminate + GD1b | cytosol | - | WP_000871512.1 | -